Bile acid metabolism in Clostridium sp. SS2/1
Subsystem of AGORA 1.03 Clostridium sp. SS2/1, a genome-scale metabolic model of Clostridium sp. SS2/1. It holds 5 reactions and 2 genes.

reaction | equation | compartment | EC | gene rule | PMID
Glycochenodeoxycholate hydrolysis by bile salt hydrolase (EC 3.5.1.24) | glycochenodeoxycholate + H2O → chenodeoxycholate + Glycine + H+ | extracellular space | - | 411484.7.peg.174 | -
Glycocholate hydrolysis by bile salt hydrolase (EC 3.5.1.24) | glycocholate + H2O → Cholate + Glycine + H+ | extracellular space | - | 411484.7.peg.174 | -
12-alpha hydroxysteroid dehydrogenase, NAD+ dependent, cholate specific | Cholate [extracellular space] + NAD+ [cytosol] ⇌ 12-Dehydrocholate [extracellular space] + H+ [cytosol] + NADH [cytosol] | several | - | 411484.7.peg.1247 | -
Taurochenodeoxycholate hydrolysis by bile salt hydrolase (EC 3.5.1.24, EC 3.5.1.74) | H2O + taurochenodeoxycholate → chenodeoxycholate + H+ + Taurine | extracellular space | - | 411484.7.peg.174 | -
Taurocholate hydrolysis by bile salt hydrolase (EC 3.5.1.24) | H2O + taurocholate → Cholate + H+ + Taurine | extracellular space | - | 411484.7.peg.174 | -